Lactobacillus backii strain TMW 1.2002 (Tjmoutinho/Lactobacillus): Arginine and proline metabolism
Organism: Loigolactobacillus backii
21 reactions and 21 genes.
The model file names no subsystems; reactions are grouped by the subsystem or pathway that their identifiers have in BiGG, VMH, KEGG or MetaCyc, so a group may be only a fragment of its pathway.

- H2O + H+ + Creatinine ⇌ NH3 + N-Methylhydantoin in the cytosol. Creatinine iminohydrolase (EC 3.5.4.1, 3.5.4.21), encoded by 375175_._23_._peg_._389.
- NH3 + 2,5-Dioxopentanoate → H2O + H+ + 1-Pyrroline-4-hydroxy-2-carboxylate in the cytosol. 1-Pyrroline-4-hydroxy-2-carboxylate aminohydrolase (decyclizing) (EC 3.5.4.22), encoded by 375175_._23_._peg_._387.
- H2O + NADP + gamma-glutamyl-gamma-butyraldehyde → NADPH + 2 H+ + gamma-Glutamyl-GABA in the cytosol. gamma-glutamyl-gamma aminobutyric acid dehydrogenase (EC 1.2.1.-), encoded by 375175_._23_._peg_._431.
- 2-Oxoglutarate + N-Acetylornithine ⇌ L-Glutamate + 2-Acetamido-5-oxopentanoate in the cytosol. N2-Acetyl-L-ornithine:2-oxoglutarate aminotransferase (EC 2.6.1.11), encoded by 375175_._23_._peg_._2360.
- ATP + L-Glutamate ⇌ ADP + L-Glutamyl 5-phosphate in the cytosol. ATP:L-glutamate 5-phosphotransferase (EC 2.7.2.11), encoded by 375175_._23_._peg_._1325.
- NADPH + H+ + L-Glutamyl 5-phosphate → NADP + Phosphate + L-Glutamate5-semialdehyde in the cytosol. L-glutamate-5-semialdehyde:NADP+ 5-oxidoreductase (phosphorylating) (EC 1.2.1.41), encoded by 375175_._23_._peg_._1326.
- L-Glutamate5-semialdehyde → H2O + H+ + 1-Pyrroline-5-carboxylate in the cytosol. L-glutamate 5-semialdehyde dehydratase (spontaneous), no gene assigned.
- NADP + L-Proline ⇌ NADPH + 2 H+ + 1-Pyrroline-5-carboxylate in the cytosol. L-Proline:NADP+ 5-oxidoreductase (EC 1.5.1.2), encoded by 375175_._23_._peg_._951.
- NAD + L-Proline ⇌ NADH + 2 H+ + 1-Pyrroline-5-carboxylate in the cytosol. L-Proline:NAD+ 5-oxidoreductase (EC 1.5.1.2), encoded by 375175_._23_._peg_._951.
- Acetyl-CoA + L-Glutamate → CoA + H+ + N-Acetyl-L-glutamate in the cytosol. Acetyl-CoA:L-glutamate N-acetyltransferase (EC 2.3.1.1), encoded by 375175_._23_._peg_._2362.
- L-Glutamate + N-Acetylornithine ⇌ Ornithine + N-Acetyl-L-glutamate in the cytosol. N2-Acetyl-L-ornithine:L-glutamate N-acetyltransferase (EC 2.3.1.35), encoded by 375175_._23_._peg_._2362.
- Ornithine + H+ → CO2 + Putrescine in the cytosol. L-ornithine carboxy-lyase (putrescine-forming) (EC 4.1.1.17), encoded by 375175_._23_._peg_._1528.
- Ornithine + Carbamoylphosphate → Phosphate + H+ + Citrulline in the cytosol. Carbamoyl-phosphate:L-ornithine carbamoyltransferase (EC 2.1.3.3), encoded by 375175_._23_._peg_._2359.
- ATP + N-Acetyl-L-glutamate ⇌ ADP + n-acetylglutamyl-phosphate in the cytosol. ATP:N-acetyl-L-glutamate 5-phosphotransferase (EC 2.7.2.8), encoded by 375175_._23_._peg_._2361 or 375175_._23_._peg_._2361.
- NADPH + H+ + n-acetylglutamyl-phosphate → NADP + Phosphate + 2-Acetamido-5-oxopentanoate in the cytosol. N-acetyl-L-glutamate-5-semialdehyde:NADP+ 5-oxidoreductase (phosphrylating) (EC 1.2.1.38), encoded by 375175_._23_._peg_._2363.
- Carbamoylphosphate + N-Acetylornithine → Phosphate + H+ + N-Acetyl-L-citrulline in the cytosol. carbamoyl-phosphate:N2-acetyl-L-ornithine carbamoyltransferase (EC 2.1.3.9), encoded by 375175_._23_._peg_._1318.
- H2O + NAD + 4-Aminobutanal → NADH + 2 H+ + GABA in the cytosol. 4-aminobutanal:NAD+ 1-oxidoreductase (EC 1.2.1.-, 1.2.1.19, 1.2.1.3), encoded by 375175_._23_._peg_._431.
- H2O + NAD + gamma-glutamyl-gamma-butyraldehyde → NADH + 2 H+ + gamma-Glutamyl-GABA in the cytosol. rxn05126 (EC 1.2.1.-), encoded by 375175_._23_._peg_._431.
- 5-Aminopentanoate + Lipoate ⇌ D-Proline + Dihydrolipoate in the cytosol. 5-Aminopentanoate:lipoate oxidoreductase (cyclizing) (EC 1.21.4.1, 1.4.1.12), encoded by (375175_._23_._peg_._185 or 375175_._23_._peg_._186) or (375175_._23_._peg_._183 or 375175_._23_._peg_._184 or 375175_._23_._peg_._188) or (375175_._23_._peg_._183 or 375175_._23_._peg_._184 or 375175_._23_._peg_._188).
- L-Proline ⇌ D-Proline in the cytosol. proline racemase (EC 5.1.1.4), encoded by 375175_._23_._peg_._182.
- H2O + 3 H+ + Allophanate → 2 CO2 + 2 NH3 in the cytosol. Urea-1-carboxylate amidohydrolase (EC 3.5.1.54), encoded by 375175_._23_._peg_._2522 and 375175_._23_._peg_._2523.